Organism: Mus musculus
Category: Metabolite Pathway / Metabolic

## Summary
A triglyceride (TG, triacylglycerol, TAG, or triacylglyceride) is an ester derived from glycerol and three fatty acids. Triglycerides are the main constituents of body fat in humans and other animals, as well as vegetable fat. They are also present in the blood to enable the bidirectional transference of adipose fat and blood glucose from the liver, and are a major component of human skin oils. (Wikipedia) De novo biosynthesis of triglycerides is also known as the phosphatidic acid pathway, and it is mainly associated with the liver and adipose tissue. All membrane-localized enzymes are coloured dark green in the image. First, dihydroxyacetone phosphate (or glycerone phosphate) from glycolysis is used by the cytosolic enzyme glycerol-3-phosphate dehydrogenase [NAD(+)] to synthesize sn-glycerol 3-phosphate. Second, the mitochondrial outer membrane enzyme glycerol-3-phosphate acyltransferase esterifies an acyl-group to the sn-1 position of sn-glycerol 3-phosphate to form 1-acyl-sn-glycerol 3-phosphate (lysophosphatidic acid or LPA). The next three steps are localized to the endoplasmic reticulum membrane. The enzyme 1-acyl-sn-glycerol-3-phosphate acyltransferase converts LPA into phosphatidic acid (1,2-diacyl-sn-glycerol 3-phosphate) by esterifying an acyl-group to the sn-2 position of the glycerol backbone. Next, magnesium-dependent phosphatidate phosphatase catalyzes the conversion of phosphatidic acid into diacylglycerol. Last, the enzyme diacylglycerol O-acyltransferase synthesizes triacylglycerol from diacylglycerol and a fatty acyl-CoA.

## Reactions among these elements
1. Dihydroxyacetone phosphate + NADH => Glycerol 3-phosphate + NAD; catalyst: Glycerol-3-phosphate dehydrogenase [NAD(+)], cytoplasmic (Gpd1)
2. Tetracosanoyl-CoA   + Glycerol 3-phosphate => Coenzyme A + LysoPA(24:0/0:0); catalyst: Glycerol-3-phosphate acyltransferase (Gpam)
3. LysoPA(24:0/0:0) + Eicosadienoyl-CoA => Coenzyme A + PA(24:0/20:2(11Z,14Z)); catalyst: 1-Acyl-sn-glycerol-3-phosphate acyltransferase
4. PA(24:0/20:2(11Z,14Z)) + Water => DG(24:0/20:2(11Z,14Z)/0:0) + Phosphate; catalyst: Phosphatidate phosphatase
5. DG(24:0/20:2(11Z,14Z)/0:0) + Arachidonyl-CoA => TG(24:0/20:2(11Z,14Z)/20:4(5Z,8Z,11Z,14Z)) + Coenzyme A; catalyst: Diacylglycerol O-acyltransferase

## Proteins
Glycerol-3-phosphate dehydrogenase [NAD(+)], cytoplasmic (Gpd1, P13707)

## Metabolites
Arachidonyl-CoA; Coenzyme A; DG(24:0/20:2(11Z,14Z)/0:0); Dihydroxyacetone phosphate; Eicosadienoyl-CoA; Glycerol 3-phosphate; Hydrogen Ion; LysoPA(24:0/0:0); NAD; NADH; PA(24:0/20:2(11Z,14Z)); Phosphate; Tetracosanoyl-CoA  ; TG(24:0/20:2(11Z,14Z)/20:4(5Z,8Z,11Z,14Z)); Water

## References
PMID 3027100, PMID 3755721, PMID 3015943, PMID 1721057, PMID 16682971, PMID 16141072, PMID 9299423, PMID 14656967, PMID 15367102, PMID 11792863, PMID 11138012, PMID 9789033

Pathway: De Novo Triacylglycerol Biosynthesis TG(24:0/20:2(11Z,14Z)/20:4(5Z,8Z,11Z,14Z)) (SMP0145597)